One subsystem of 1314.999 (emmamglass/PATHGENN), a genome-scale metabolic model of Streptococcus pyogenes: 10 reactions and 18 genes.
The model file names no subsystems; reactions are grouped by the subsystem or pathway that their identifiers have in BiGG, VMH, KEGG or MetaCyc, so a group may be only a fragment of its pathway.
Identifiers like spy:SPy_1060 are KEGG genes, often of other species, which seem to stand in for this genome's matching genes.

- beta-D-Mannose + Protein N-pros-phosphohistidine <=> D-mannose-6-phosphate + Protein histidine in the cytosol. Protein-N(pai)-phosphohistidine:sugar N(pai)-phosphotransferase (EC 2.7.1.69), encoded by spy:SPy_1060 or spm:spyM18_1812 or spz:M5005_Spy1479 or spz:M5005_Spy0782 or spy:SPy_1057 or ctyk:CTK_C03120 or spy:SPy_1739 or lzh:D1B17_12095.
- D-mannose-6-phosphate <=> 6-O-phosphonato-beta-D-fructofuranose in the cytosol. D-mannose-6-phosphate aldose-ketose-isomerase (EC 5.3.1.8), encoded by spy:SPy_1810.
- ATP + D-Fructose <=> ADP + H+ + 6-O-phosphonato-beta-D-fructofuranose in the cytosol. ATP:D-fructose 6-phosphotransferase (EC 2.7.1.1, 2.7.1.4), encoded by spg:SpyM3_1567.
- D-Mannose1-phosphate <=> D-mannose-6-phosphate in the cytosol. D-Mannose 6-phosphate 1,6-phosphomutase (EC 5.4.2.8), encoded by spy:SPy_1503.
- D-Mannitol + Protein N-pros-phosphohistidine <=> 1-O-phosphonato-D-mannitol + Protein histidine in the cytosol. Protein-N(pai)-phosphohistidine:sugar N(pai)-phosphotransferase (EC 2.7.1.69), encoded by dat:HRM2_08670.
- D-Fructose + Protein N-pros-phosphohistidine <=> D-fructose-1-phosphate + Protein histidine in the cytosol. Protein-N(pai)-phosphohistidine:sugar N(pai)-phosphotransferase (EC 2.7.1.69), encoded by paet:NCTC13378_01994 or spy:SPy_0855.
- D-fructose-1-phosphate + ATP <=> D-fructose-1,6-bisphosphate + ADP + H+ in the cytosol. Fructose-1-Phosphate Kinase (EC 2.7.1.56), encoded by spy:SPy_0854.
- D-fructose-1-phosphate <=> Glycerone-phosphate + D-Glyceraldehyde in the cytosol. D-Fructose 1-phosphate D-glyceraldehyde-3-phosphate-lyase (EC 4.1.2.13), encoded by spy:SPy_1889.
- D-Glyceraldehyde + ATP <=> ADP + H+ + Glyceraldehyde3-phosphate in the cytosol. ATP:D-glyceraldehyde 3-phosphotransferase (EC 2.7.1.28), encoded by llc:LACR_0250.
- D-Allose 6-phosphate <=> Allulose 6-phosphate in the cytosol. D-Allose-6-Phosphate Aldose-Ketose-Isomerase (EC 5.3.1.-), encoded by sacz:AOT14_00350.

Subsystem: Fructose and mannose metabolism